BiGGr 562_15210: Glutamate Metabolism
Organism: Escherichia coli (genome 562.15210)
6 reactions and 9 genes.

reaction | equation | compartment | EC | gene rule | PMID
glutaminase | L-glutamine + H2O → L-glutamate(1-) + ammonium | periplasm | 1.4.1.13, 1.4.7.1, 3.5.1.2 | BDFIMMFB_00865 | -
glutaminase | L-glutamine + H2O → L-glutamate(1-) + ammonium | cytosol | - | BDFIMMFB_03438 or BDFIMMFB_02340 | -
Glutamate Decarboxylase | L-glutamate(1-) + hydron → gamma-aminobutyric acid + CO2 | cytosol | 4.1.1.15 | BDFIMMFB_04933 or BDFIMMFB_02361 | -
glutamate dehydrogenase (NADP) | L-glutamate(1-) + H2O + NADP(3-) ⇌ 2-oxoglutarate(2-) + hydron + NADPH(4-) + ammonium | cytosol | - | BDFIMMFB_02141 or (BDFIMMFB_00534 and BDFIMMFB_00535) | -
glutamate synthase (NADPH) | 2-oxoglutarate(2-) + L-glutamine + hydron + NADPH(4-) → 2 L-glutamate(1-) + NADP(3-) | cytosol | 1.4.1.13 | BDFIMMFB_00534 and BDFIMMFB_00535 | -
glutamine synthetase | ATP(4-) + L-glutamate(1-) + ammonium → ADP(3-) + L-glutamine + hydron + phosphate | cytosol | 6.3.1.2 | BDFIMMFB_04534 | -